# Cardiolipin Biosynthesis CL(10:0/16:0/i-17:0/20:0) (SMP0178309)

Organism: Homo sapiens
Category: Metabolic

## Description
Cardiolipin (CL) is an important component of the inner mitochondrial membrane where it constitutes about 20% of the total lipid composition. It is essential for the optimal function of numerous enzymes that are involved in mitochondrial energy metabolism (Wikipedia). Cardiolipin biosynthesis occurs mainly in the mitochondria, but there also exists an alternative synthesis route for CDP-diacylglycerol that takes place in the endoplasmic reticulum. This second route may supplement this pathway. All membrane-localized enzymes are coloured dark green in the image. First, dihydroxyacetone phosphate (or glycerone phosphate) from glycolysis is used by the cytosolic enzyme glycerol-3-phosphate dehydrogenase [NAD(+)] to synthesize sn-glycerol 3-phosphate. Second, the mitochondrial outer membrane enzyme glycerol-3-phosphate acyltransferase esterifies an acyl-group to the sn-1 position of sn-glycerol 3-phosphate to form 1-acyl-sn-glycerol 3-phosphate (lysophosphatidic acid or LPA). Third, the enzyme 1-acyl-sn-glycerol-3-phosphate acyltransferase converts LPA into phosphatidic acid (PA or 1,2-diacyl-sn-glycerol 3-phosphate) by esterifying an acyl-group to the sn-2 position of the glycerol backbone. PA is then transferred to the inner mitochondrial membrane to continue cardiolipin synthesis. Fourth, magnesium-dependent phosphatidate cytidylyltransferase catalyzes the conversion of PA into CDP-diacylglycerol. Fifth, CDP-diacylglycerol--glycerol-3-phosphate 3-phosphatidyltransferase synthesizes phosphatidylglycerophosphate (PGP). Sixth, phosphatidylglycerophosphatase and protein-tyrosine phosphatase dephosphorylates PGP to form phosphatidylglycerol (PG). Last, cardiolipin synthase catalyzes the synthesis of cardiolipin by transferring a phosphatidyl group from a second CDP-diacylglycerol to PG. It requires a divalent metal cation cofactor.

## References
PMID 16678169, PMID 21173190, PMID 22409430, PMID 16460752, PMID 24549054, PMID 7772607, PMID 14702039, PMID 17974005